TETRAHYDROBIOPTERIN METABOLISM in Fusobacterium nucleatum
Subsystem of Fusobacterium nucleatum subsp nucleatum ATCC 25586 (Bhagyasri20/ScRNA_seq), a genome-scale metabolic model of Fusobacterium nucleatum. It holds 3 reactions and 1 gene.
The model file names no subsystems; reactions are grouped by the subsystem or pathway that their identifiers have in BiGG, VMH, KEGG or MetaCyc, so a group may be only a fragment of its pathway.

- GTP + Water -> Formamidopyrimidine nucleoside triphosphate in the cytosol. GTP 7, 8-8, 9-Dihydrolase (EC 3.5.4.16), encoded by 68766.4.peg.57.
- 7,8-dihydroneopterin 3-triphosphate(4-) + Water -> 2,5-Diamino-6-(5-triphosphoryl-3,4-trihydroxy-2-oxopentyl)- amino-4-oxopyrimidine in the cytosol. 2-Amino-4-Hydroxy-6- (Erythro-1, 2, 3-Trihydroxypropyl) Dihydropteridine Triphosphate 7, 8-8, 9-Dihydrolase (EC 3.5.4.16), encoded by 68766.4.peg.57.
- 2,5-Diaminopyrimidine nucleoside triphosphate -> 2,5-Diamino-6-(5-triphosphoryl-3,4-trihydroxy-2-oxopentyl)- amino-4-oxopyrimidine in the cytosol. GTP 7, 8-8, 9-Dihydrolase (EC 3.5.4.16), encoded by 68766.4.peg.57.